# Glycine, serine and threonine metabolism - Chlamydia trachomatis L1/224
KEGG pathway ctlx00260
Organism: Chlamydia trachomatis L1/224 (Prokaryotes > Bacteria > Chlamydiota > Chlamydia)
Projected from a reference pathway through KEGG orthologs, so not all of it need apply to this organism.
Class: Metabolism > Amino acid metabolism

[Reactions]
  L-Aspartate => 4-Phospho-L-aspartate. ATP + L-Aspartate <=> ADP + 4-Phospho-L-aspartate (R00480, EC 2.7.2.4). Catalysed by aspartate kinase: L1224_00376.
  4-Phospho-L-aspartate => L-Aspartate 4-semialdehyde. L-Aspartate 4-semialdehyde + Orthophosphate + NADP+ <=> 4-Phospho-L-aspartate + NADPH + H+ (R02291, EC 1.2.1.11). Catalysed by aspartate-semialdehyde dehydrogenase: L1224_00377.
  Glycine <=> L-Serine. 5,10-Methylenetetrahydrofolate + Glycine + H2O <=> Tetrahydrofolate + L-Serine (R00945, EC 2.1.2.1). Catalysed by glycine hydroxymethyltransferase: L1224_00451.
  Dihydrolipoylprotein => Lipoylprotein. Dihydrolipoylprotein + NAD+ <=> Lipoylprotein + NADH + H+ (R03815, EC 1.8.1.4). Catalysed by dihydrolipoyl dehydrogenase: L1224_00585.
  L-Serine => Phosphatidylserine. CDP-diacylglycerol + L-Serine <=> CMP + Phosphatidylserine (R01800, EC 2.7.8.8). Catalysed by CDP-diacylglycerol---serine O-phosphatidyltransferase: L1224_00880.
  L-Serine => L-Tryptophan. L-Serine + Indoleglycerol phosphate <=> L-Tryptophan + D-Glyceraldehyde 3-phosphate + H2O (R02722, EC 4.2.1.20). Catalysed by tryptophan synthase alpha chain: L1224_00171; tryptophan synthase beta chain: L1224_00170.
  2-Phospho-D-glycerate <=> 3-Phospho-D-glycerate (R01518, EC 5.4.2.11). Catalysed by 2,3-bisphosphoglycerate-dependent phosphoglycerate mutase: L1224_00763.

[Other genes on the map]
  L1224_00287: glycine cleavage system protein H [K02437]
